One subsystem of blankName (saracardoso/Metabolic_Models), a genome-scale metabolic model of Homo sapiens: 13 reactions and 29 genes.

reaction | equation | compartment | EC | gene rule | PMID
MAR04537 | O2 + tetrahydrobiopterin + tryptophan → 4alpha-hydroxytetrahydrobiopterin + 5-hydroxy-L-tryptophan | cytosol | 1.14.16.4 | TPH1 or TPH2 | -
MAR04545 | 5-hydroxy-L-tryptophan + H+ → CO2 + serotonin | cytosol | 4.1.1.28 | DDC | 11513473
MAR04546 | acetyl-CoA + serotonin → CoA + H+ + N-acetyl-serotonin | cytosol | 2.3.1.87 | AANAT | -
MAR04547 | N-acetyl-serotonin + SAM → H+ + melatonin + SAH | cytosol | 2.1.1.4 | ASMT | -
MAR04548 | 6-hydroxymelatonin + H+ ⇌ hydroxide + melatonin | cytosol | 1.14.14.1 | CYP1B1 or CYP1A1 or CYP1A2 | 12044950
MAR04552 | hydroxide + melatonin → melatonin radical | cytosol | - | - | 12044950 Closed in the default model.
MAR04550 | melatonin + O2 → formyl-N-acetyl-5-methoxykynurenamine | cytosol | 1.13.11.52 | IDO1 or IDO2 | 12044950, 12044950 Closed in the default model.
MAR04558 | H2O + O2 + serotonin → 5-hydroxyindoleacetaldehyde + H+ + H2O2 + NH3 | cytosol | 1.4.3.4 | MAOB or MAOA | - Closed in the default model.
MAR04559 | 5-hydroxyindoleacetaldehyde + H2O + NAD+ → 5-hydroxyindoleacetate + 2 H+ + NADH | cytosol | 1.2.1.3 | ALDH3A2 or ALDH2 or ALDH1B1 or ALDH9A1 or ALDH7A1 | 8155713, 8605195 Closed in the default model.
MAR04560 | 5-hydroxyindoleacetaldehyde + H2O + O2 → 5-hydroxyindoleacetate + H+ + H2O2 | cytosol | 1.2.3.1 | AOX1 | 11569919, 16143537
MAR04561 | 5-hydroxyindoleacetaldehyde + H+ + NADPH ⇌ 5-hydroxytryptophol + NADP+ | cytosol | 1.1.1.1 | ADHFE1 or ADH6 or ADH1A or ADH7 or ADH1B or ADH5 or ADH4 or ADH1C | 10336614, 10336614, 10336614
MAR04563 | 5-hydroxytryptophol + SAM → 5-methoxytryptophol + H+ + SAH | cytosol | 2.1.1.6 | COMT or LRRC51 or TOMT | 7743212, 11821057
MAR04553 | cyclic-3-hydroxymelatonin + H2O → hydroxide + melatonin radical | cytosol | - | - | 12044950 Closed in the default model.

Subsystem: Serotonin and melatonin biosynthesis